A KEGG organism pathway
Organism: Listeria monocytogenes Lm60 (serotype 1/2a) (Prokaryotes > Bacteria > Bacilli > Listeria)
Derived from the reference map by orthology, which does not show that the pathway is active here.

[Interactions and regulation (reference wiring, genes placed by orthology)]
* Vancomycin is linked to IJ09_04985 [vanSB] (relation type not given).
* IJ09_04985 [vanSB] activates IJ09_04990 [vanRB] by phosphorylation.
* IJ09_04990 [vanRB] induces expression of IJ09_00555 [vanY].

[Genes]
* IJ09_04985: histidine kinase [K18345; EC 2.7.13.3]
* IJ09_04990: transcriptional regulator [K18344]
* ddl (IJ09_06055): D-alanine--D-alanine ligase [K01921; EC 6.3.2.4]
* IJ09_05895: alanine racemase [K01775; EC 5.1.1.1]
* IJ09_06050: UDP-N-acetylmuramoyl-tripeptide--D-alanyl-D-alanine ligase [K01929; EC 6.3.2.10]
* IJ09_15025: phospho-N-acetylmuramoyl-pentapeptide-transferase [K01000; EC 2.7.8.13]
* IJ09_15035: UDP-diphospho-muramoylpentapeptide beta-N-acetylglucosaminyltransferase [K02563; EC 2.4.1.227]
* IJ09_00555: D-alanyl-D-alanine carboxypeptidase [K07260; EC 3.4.17.14]

The pathway described above: Vancomycin resistance - Listeria monocytogenes Lm60 (serotype 1/2a)
KEGG pathway lmom01502
Class: Human Diseases > Drug resistance: antimicrobial
